Pantothenate and CoA biosynthesis in Arabidopsis thaliana
Subsystem of Model Exported from COBRA Toolbox (emilpaulitz/PCM), a genome-scale metabolic model of Arabidopsis thaliana. It holds 7 reactions and 8 genes.

reaction | equation | compartment | EC | gene rule | PMID
R01214: L-Valine:2-oxoglutarate aminotransferase | alpha-Ketoglutarate, 2-Oxoglutarate + L-Valine <-> Glutamate + 3-Methyl-2-oxobutanoate | chloroplast | 2.6.1.42 | lcl_VAHF01000006.1_prot_TXG59983.1_769 | -
R04441: (R)-2,3-Dihydroxy-3-methylbutanoate hydro-lyase | (R)-2,3-dihydroxy-3-methylbutanoate <-> H2O, water + 3-Methyl-2-oxobutanoate | chloroplast | 4.2.1.9 | - | -
R00904: 3-aminopropanal:NAD+ oxidoreductase | H2O, water + Nicotinamide adenine dinucleotide + 3-Aminopropanal -> Nicotinamide adenine dinucleotide - reduced + H+, proton + beta-Alanine | chloroplast | 1.2.1.19, 1.2.1.3, 1.2.1.5 | ALDH3I1 [At4g34240] or ALDH10A8 [At1g74920] | -
R04439: (R)-2,3-dihydroxy-3-methylbutanoate:NADP+ oxidoreductase (isomerizing) | Nicotinamide adenine dinucleotide phosphate + (R)-2,3-dihydroxy-3-methylbutanoate <-> Nicotinamide adenine dinucleotide phosphate - reduced + H+, proton + 2-Acetolactate | chloroplast | 1.1.1.86 | EZV62_020307 or EZV62_026855 or lcl_VAHF01000009.1_prot_TXG55051.1_1538 or lcl_VAHF01000013.1_prot_TXG47565.1_826 | -
R00978: 5,6-Dihydrouracil:NADP+ oxidoreductase | Nicotinamide adenine dinucleotide phosphate + 5,6-Dihydrouracil <-> Nicotinamide adenine dinucleotide phosphate - reduced + H+, proton + Uracil | chloroplast | 1.3.1.2 | PYD1 [At3g17810] | -
R00905: 3-ureidopropanoate amidohydrolase | H2O, water + H+, proton + 3-Ureidopropionate -> CO2, carbon dioxide + Ammonia + beta-Alanine | chloroplast | 3.5.1.6 | unknown gene | -
R02269: 5,6-dihydrouracil amidohydrolase | H2O, water + 5,6-Dihydrouracil <-> 3-Ureidopropionate | chloroplast | 3.5.2.2 | unknown gene | -